One subsystem of A. shahii H1 (complicatedZ/CGP), a genome-scale metabolic model of an organism or community that the file does not name: 3 reactions and 3 genes.
The model file names no subsystems; reactions are grouped by the subsystem or pathway that their identifiers have in BiGG, VMH, KEGG or MetaCyc, so a group may be only a fragment of its pathway.

reaction | equation | compartment | EC | gene rule | PMID
L-aspartate 1-carboxy-lyase (beta-alanine-forming) | L-Aspartate + H+ -> CO2 + beta-Alanine | cytosol | 4.1.1.11, 4.1.1.15 | MIGLMCHO_01217 | -
3-aminopropanal:NAD+ oxidoreductase | NADH + 2 H+ + beta-Alanine <-> H2O + NAD + 3-Aminopropanal | cytosol | 1.2.1.-, 1.2.1.19, 1.2.1.3 | MIGLMCHO_02366 | -
(R)-Pantoate:beta-alanine ligase (AMP-forming) | ATP + beta-Alanine + Pantoate -> PPi + AMP + 2 H+ + PAN | cytosol | 6.3.2.1 | MIGLMCHO_01218 | -

Subsystem: beta-Alanine metabolism